Pathway: Nicotinate and nicotinamide metabolism - Acinetobacter sp. P1332
KEGG pathway acpz00760
Organism: Acinetobacter sp. P1332 (Prokaryotes > Bacteria > other Gammaproteobacteria > Acinetobacter)
Derived from the reference map by orthology, which does not show that the pathway is active here.
Only part of this genome's gene assignments is listed here.
Class: Metabolism > Metabolism of cofactors and vitamins

## Reactions
Iminoaspartate => Quinolinate. Quinolinate + 2 H2O + Orthophosphate <=> Iminoaspartate + Glycerone phosphate (R04292, EC 2.5.1.72). Catalysed by quinolinate synthase: nadA (ACFN7Z_02960).
Quinolinate => Nicotinate D-ribonucleotide. Nicotinate D-ribonucleotide + Diphosphate + CO2 <=> Quinolinate + 5-Phospho-alpha-D-ribose 1-diphosphate (R03348, EC 2.4.2.19). Catalysed by nicotinate-nucleotide pyrophosphorylase (carboxylating): nadC (ACFN7Z_17255).
Nicotinate D-ribonucleotide <=> Nicotinate. Nicotinate D-ribonucleotide + Diphosphate + ADP + Orthophosphate <=> Nicotinate + 5-Phospho-alpha-D-ribose 1-diphosphate + ATP + H2O + H+ (R01724, EC 6.3.4.21). Catalysed by nicotinate phosphoribosyltransferase: pncB (ACFN7Z_00415).
Nicotinate D-ribonucleotide => Nicotinate D-ribonucleoside. Nicotinate D-ribonucleotide + H2O <=> Nicotinate D-ribonucleoside + Orthophosphate (R03346, EC 3.1.3.5). Catalysed by 5'/3'-nucleotidase: surE (ACFN7Z_11235).
Deamino-NAD+ => Nicotinate D-ribonucleotide. Deamino-NAD+ + H2O <=> AMP + Nicotinate D-ribonucleotide (R03004, EC 3.6.1.22, 3.6.1.9). Catalysed by NAD+ diphosphatase: nudC (ACFN7Z_11200), nudC (ACFN7Z_13165); nucleoside triphosphate diphosphatase: mazG (ACFN7Z_14560).
Nicotinamide => Nicotinate. Nicotinamide + H2O <=> Nicotinate + Ammonia (R01268, EC 3.5.1.19). Catalysed by nicotinamidase/pyrazinamidase: pncA (ACFN7Z_00375).
NAD+ => Nicotinamide D-ribonucleotide. NAD+ + H2O <=> AMP + Nicotinamide D-ribonucleotide (R00103, EC 3.6.1.22, 3.6.1.9). Catalysed by NAD+ diphosphatase: nudC; nucleoside triphosphate diphosphatase: mazG.
NAD+ <=> NADP+. NADPH + NAD+ <=> NADP+ + NADH (R00112, EC 1.6.1.1). Catalysed by NAD(P) transhydrogenase: sthA (ACFN7Z_10955).
Nicotinamide D-ribonucleotide => Nicotinamide-beta-riboside. Nicotinamide D-ribonucleotide + H2O <=> Nicotinamide-beta-riboside + Orthophosphate (R02323, EC 3.1.3.5). Catalysed by 5'/3'-nucleotidase: surE.
